One subsystem of Path2Models BMID000000141420, a genome-scale metabolic model of Pseudonocardia dioxanivorans (strain ATCC 55486 / DSM 44775 / JCM 13855 / CB1190): 12 reactions and 29 genes.
The model assigns no subsystems; reactions are grouped by the KEGG pathway of their KEGG reaction, so a group may be only a fragment of its pathway. Arrows are two-way because the pipeline did not curate directions.

reaction | equation | compartment | EC | gene rule | PMID
trans-1,3-Dichloropropene chlorohydrolase | H2O + (E)-1,3-dichloropropene <-> H(+) + Cl(-) + 3-chloroprop-2-en-1-ol | intracellular | 3.8.1.5 | Psed_4309 or Psed_5292 | -
trans-3-Chloro-2-propene-1-ol:NAD+ oxidoreductase | H(+) + NADH(2-) + trans-3-Chloroallyl aldehyde <-> 3-chloroprop-2-en-1-ol + NAD(+) | intracellular | 1.1.1.1 | Psed_0131 or Psed_1492 or Psed_4985 or Psed_5453 or Psed_5866 | -
cis-3-chloro-2-propene-1-ol:NAD+ oxidoreductase | H(+) + NADH(2-) + cis-3-Chloroallyl aldehyde <-> cis-3-chloroprop-2-en-1-ol + NAD(+) | intracellular | 1.1.1.1 | Psed_0131 or Psed_1492 or Psed_4985 or Psed_5453 or Psed_5866 | -
cis-1,3-Dichloropropene chlorohydrolase | H2O + (Z)-1,3-dichloropropene <-> H(+) + Cl(-) + cis-3-chloroprop-2-en-1-ol | intracellular | 3.8.1.5 | Psed_4309 or Psed_5292 | -
Chloroacetic acid halidohydrolase | H(+) + glycolate + Cl(-) <-> chloroacetate + H2O | intracellular | 3.8.1.10, 3.8.1.2, 3.8.1.3, 3.8.1.9 | Psed_0128 or Psed_1297 or Psed_1904 or MetaCyc_GHMF_131_MONOMER or MetaCyc_GHMF_1271_MONOMER or MetaCyc_GHMF_1321_MONOMER or MetaCyc_GHMF_2126_MONOMER or MetaCyc_GHMF_2183_MONOMER or MetaCyc_GHMF_2207_MONOMER or MetaCyc_GHMF_2699_MONOMER or MetaCyc_GHMF_2778_MONOMER or MetaCyc_GHMF_2983_MONOMER or MetaCyc_GHMF_3461_MONOMER or MetaCyc_GHMF_1932_MONOMER | -
Chloroacetaldehyde:NAD+ oxidoreductase | 2 H(+) + NADH(2-) + chloroacetate <-> chloroacetaldehyde + H2O + NAD(+) | intracellular | 1.2.1.-, 1.2.1.3 | - | -
2-chloroethanol:cytochrome c oxidoreductase | 2 H(+) + chloroacetaldehyde + 2 ferrocytochrome c <-> 2 ferricytochrome c + 2-chloroethanol | intracellular | 1.1.2.8 | Psed_0735 | -
1,2-Dichloroethane halidohydrolase | H2O + 1,2-dichloroethane <-> H(+) + 2-chloroethanol + Cl(-) | intracellular | 3.8.1.5 | Psed_4309 or Psed_5292 or MetaCyc_GHMF_4350_MONOMER or MetaCyc_GHMF_5342_MONOMER | -
2-chloroethanol:cytochrome c oxidoreductase | 2 H(+) + 2 a reduced cytochrome cL + chloroacetaldehyde <-> 2-chloroethanol + 2 Cytochrome cL | intracellular | 1.1.2.7 | Psed_0735 | -
toluene dioxygenase | 4 H(+) + 3 Cl(-) + glyoxylate + NAD(+) <-> H(+) + NADH(2-) + trichloroethene + H2O + dioxygen | intracellular | 1.14.12.11 | Psed_0810 or Psed_1441 or Psed_4208 | -
toluene dioxygenase | 5 H(+) + 2 formate + 3 Cl(-) + NAD(+) <-> H(+) + NADH(2-) + trichloroethene + 2 H2O + dioxygen | intracellular | 1.14.12.11 | Psed_0810 or Psed_1441 or Psed_4208 | -
Formaldehyde:NAD+ oxidoreductase | H2O + formaldehyde + NAD(+) <-> 2 H(+) + NADH(2-) + formate | intracellular | 1.2.1.22, 1.2.1.24, 1.2.1.3, 1.2.1.32, 1.2.1.46, 1.5.1.12 | Psed_3460 or MetaCyc_GHMF_3496_MONOMER | -

Subsystem: Chloroalkane and chloroalkene degradation